Pathway: Thiamine metabolism - Salmonella enterica subsp. enterica serovar Pullorum
KEGG pathway seep00730
Organism: Salmonella enterica subsp. enterica serovar Pullorum (Prokaryotes > Bacteria > Enterobacteria > Salmonella)
Projected from a reference pathway through KEGG orthologs, so not all of it need apply to this organism.
Class: Metabolism > Metabolism of cofactors and vitamins

[Thiamine biosynthesis, prokaryotes, AIR (+ DXP/tyrosine) => TMP/TPP (module M00127, complete in this genome)]
Step 1: Sulfur-carrier protein => Adenylyl-[sulfur-carrier protein]. Sulfur-carrier protein + ATP <=> Adenylyl-[sulfur-carrier protein] + Diphosphate (R07459, EC 2.7.7.73). Catalysed by sulfur carrier protein ThiS adenylyltransferase: I137_16355.
Step 2: Adenylyl-[sulfur-carrier protein] => Thiocarboxy-[sulfur-carrier protein]. [Enzyme]-S-sulfanylcysteine + Adenylyl-[sulfur-carrier protein] + Reduced acceptor <=> AMP + Thiocarboxy-[sulfur-carrier protein] + [Enzyme]-cysteine + Acceptor (R07461, EC 2.8.1.4). Catalysed by tRNA uracil 4-sulfurtransferase: I137_11575.
Step 3: New starting compound: L-Tyrosine => Iminoglycine. L-Tyrosine + S-Adenosyl-L-methionine + Reduced acceptor <=> Iminoglycine + 4-Cresol + 5'-Deoxyadenosine + L-Methionine + Acceptor (R10246, EC 4.1.99.19). Catalysed by 2-iminoacetate synthase: thiH (I137_16370).
Step 4: 1-Deoxy-D-xylulose 5-phosphate + Iminoglycine + Thiocarboxy-[sulfur-carrier protein] => 2-[(2R,5Z)-2-Carboxy-4-methylthiazol-5(2H)-ylidene]ethyl phosphate. 1-Deoxy-D-xylulose 5-phosphate + Iminoglycine + Thiocarboxy-[sulfur-carrier protein] <=> 2-[(2R,5Z)-2-Carboxy-4-methylthiazol-5(2H)-ylidene]ethyl phosphate + Sulfur-carrier protein + 2 H2O (R10247, EC 2.8.1.10). Catalysed by thiazole synthase: I137_16365.
Step 5: 2-[(2R,5Z)-2-Carboxy-4-methylthiazol-5(2H)-ylidene]ethyl phosphate => 2-(2-Carboxy-4-methylthiazol-5-yl)ethyl phosphate. Reaction R09977. No gene is listed for this step.
Step 6: New starting compound: Aminoimidazole ribotide => 4-Amino-2-methyl-5-(phosphooxymethyl)pyrimidine. Aminoimidazole ribotide + S-Adenosyl-L-methionine <=> 4-Amino-2-methyl-5-(phosphooxymethyl)pyrimidine + 5'-Deoxyadenosine + L-Methionine + Formate + CO (R03472, EC 4.1.99.17). Catalysed by phosphomethylpyrimidine synthase: I137_16345.
Step 7: 4-Amino-2-methyl-5-(phosphooxymethyl)pyrimidine => 4-Amino-5-hydroxymethyl-2-methylpyrimidine diphosphate. ATP + 4-Amino-2-methyl-5-(phosphooxymethyl)pyrimidine <=> ADP + 4-Amino-5-hydroxymethyl-2-methylpyrimidine diphosphate (R04509, EC 2.7.4.7). Catalysed by hydroxymethylpyrimidine/phosphomethylpyrimidine kinase: I137_03385.
Step 8: 4-Amino-5-hydroxymethyl-2-methylpyrimidine diphosphate + 2-(2-Carboxy-4-methylthiazol-5-yl)ethyl phosphate => Thiamin monophosphate. 4-Amino-5-hydroxymethyl-2-methylpyrimidine diphosphate + 2-(2-Carboxy-4-methylthiazol-5-yl)ethyl phosphate <=> Thiamin monophosphate + Diphosphate + CO2 (R10712, EC 2.5.1.3). Catalysed by thiamine-phosphate pyrophosphorylase: I137_16350.
Step 9: Thiamin monophosphate => Thiamin diphosphate. ATP + Thiamin monophosphate <=> ADP + Thiamin diphosphate (R00617, EC 2.7.4.16). Catalysed by thiamine-monophosphate kinase: I137_11605.

[Thiamine salvage pathway, HMP/HET => TMP (module M00899, complete in this genome)]
Step 1: 5-(2-Hydroxyethyl)-4-methylthiazole => 4-Methyl-5-(2-phosphooxyethyl)thiazole. ATP + 5-(2-Hydroxyethyl)-4-methylthiazole <=> ADP + 4-Methyl-5-(2-phosphooxyethyl)thiazole (R04448, EC 2.7.1.50). Catalysed by hydroxyethylthiazole kinase: I137_03380.
Step 2: New starting compound: 4-Amino-5-hydroxymethyl-2-methylpyrimidine => 4-Amino-2-methyl-5-(phosphooxymethyl)pyrimidine. ATP + 4-Amino-5-hydroxymethyl-2-methylpyrimidine <=> ADP + 4-Amino-2-methyl-5-(phosphooxymethyl)pyrimidine (R03471, EC 2.7.1.49). Catalysed by hydroxymethylpyrimidine/phosphomethylpyrimidine kinase: I137_03385.
Step 3: 4-Amino-2-methyl-5-(phosphooxymethyl)pyrimidine => 4-Amino-5-hydroxymethyl-2-methylpyrimidine diphosphate. Reaction R04509 (I137_03385), as in step 7 of module M00127.
Step 4: 4-Amino-5-hydroxymethyl-2-methylpyrimidine diphosphate + 4-Methyl-5-(2-phosphooxyethyl)thiazole => Thiamin monophosphate. 4-Amino-5-hydroxymethyl-2-methylpyrimidine diphosphate + 4-Methyl-5-(2-phosphooxyethyl)thiazole <=> Diphosphate + Thiamin monophosphate (R03223, EC 2.5.1.3). Catalysed by thiamine-phosphate pyrophosphorylase: I137_16350.

[Further reactions]
- Thiamin monophosphate => Thiamine. Thiamin monophosphate + H2O <=> Thiamine + Orthophosphate (R02135, EC 3.1.3.100). Catalysed by ribosome biogenesis GTPase / thiamine phosphate phosphatase: I137_20775.
- Thiamin diphosphate => Thiamin monophosphate. Thiamin diphosphate + H2O <=> Thiamin monophosphate + Orthophosphate (R00615, EC 3.6.1.-). Catalysed by ribosome biogenesis GTPase / thiamine phosphate phosphatase: I137_20775.
- Thiamin diphosphate => Thiamin triphosphate. Thiamin diphosphate + ADP <=> Thiamin triphosphate + AMP (R11319, EC 2.7.4.3). Catalysed by adenylate kinase: adk (I137_11275).
- Thiamine => Thiamin monophosphate. ATP + Thiamine <=> ADP + Thiamin monophosphate (R02134, EC 2.7.1.89). Catalysed by thiamine kinase: thiK (I137_04630).
- D-Glyceraldehyde 3-phosphate + Pyruvate => 1-Deoxy-D-xylulose 5-phosphate. Pyruvate + D-Glyceraldehyde 3-phosphate <=> 1-Deoxy-D-xylulose 5-phosphate + CO2 (R05636, EC 2.2.1.7). Catalysed by 1-deoxy-D-xylulose-5-phosphate synthase: I137_11590.
- [Enzyme]-cysteine + L-Cysteine => [Enzyme]-S-sulfanylcysteine. [Enzyme]-cysteine + L-Cysteine <=> [Enzyme]-S-sulfanylcysteine + L-Alanine (R07460, EC 2.8.1.7). Catalysed by cysteine desulfurase: I137_01515.

[Modules complete in this genome]
- Thiamine biosynthesis, prokaryotes, AIR (+ DXP/tyrosine) => TMP/TPP (M00127)
- Thiamine salvage pathway, HMP/HET => TMP (M00899)
